1091045.3 (emmamglass/PATHGENN): Peptidoglycan biosynthesis
Organism: Cutibacterium acnes subsp. defendens ATCC 11828
8 reactions and 6 genes.
The model file names no subsystems; reactions are grouped by the subsystem or pathway that their identifiers have in BiGG, VMH, KEGG or MetaCyc, so a group may be only a fragment of its pathway.
Gene identifiers with a prefix, such as pad:TIIST44_03935, appear to be sequence matches in KEGG and can belong to other species.

- Bactoprenyl diphosphate + H2O → Undecaprenylphosphate + Phosphate + 2 H+ in the cytosol. Undecaprenyl-diphosphate phosphohydrolase (EC 3.6.1.27), encoded by pad:TIIST44_03935.
- UDPMurAc(oyl-L-Ala-D-gamma-Glu-L-Lys-D-Ala-D-Ala) + Undecaprenylphosphate ⇌ MurAc(oyl-L-Ala-D-gamma-Glu-L-Lys-D-Ala-D-Ala)-diphospho- undecaprenol + UMP in the cytosol. Udpmurac(Oyl-L-Ala-D-Gamma-Glu-L-Lys-D-Ala-D-Ala):Undecaprenyl-Phosphate Phospho-N-Acetylmuramoyl-Pentapeptide-Transferase (EC 2.7.8.13), encoded by pac:PPA0755.
- Undecaprenylphosphate + UDP-N-acetylmuramoyl-L-alanyl-D-glutamyl-6-carboxy-L-lysyl-D-alanyl- D-alanine ⇌ UMP + Undecaprenyl-diphospho-N-acetylmuramoyl-L-alanyl-D-glutamyl-meso-2-6-diaminopimeloyl-D-alanyl-D-alanine in the cytosol. Udp-N-Acetylmuramoyl-L-Alanyl-Gamma-D-Glutamyl-Meso-2,6-Diaminopimeloyl-D-Alanyl-D-Alanine:Undecaprenyl-Phosphate Phospho-N-Acetylmuramoyl-Pentapeptide-Transferase (EC 2.7.8.13), encoded by pac:PPA0755.
- Undecaprenyl-diphospho-N-acetylmuramoyl-L-alanyl-D-glutamyl-meso-2-6-diaminopimeloyl-D-alanyl-D-alanine + UDP-N-acetylglucosamine ⇌ Undecaprenyl-diphospho-N-acetylmuramoyl--N-acetylglucosamine-L-ala-D-glu-meso-2-6-diaminopimeloyl-D-ala-D-ala + UDP in the cytosol. Udp-N-Acetyl-D-Glucosamine:Undecaprenyl-Diphospho-N-Acetylmuramoyl-L-Alanyl-Gamma-D-Glutamyl-Meso-2,6-Diaminopimeloyl-D-Alanyl-D-Alanine 4-Beta-N-Acetylglucosaminlytransferase (EC 2.4.1.227), encoded by pad:TIIST44_10650 or lxy:O159_16300.
- MurAc(oyl-L-Ala-D-gamma-Glu-L-Lys-D-Ala-D-Ala)-diphospho- undecaprenol + UDP-N-acetylglucosamine ⇌ Undecaprenyl-diphospho-N-acetylmuramoyl-(N-acetylglucosamine)-L-alanyl-gamma-D-glutamyl-L-lysyl-D-alanyl-D-alanine + UDP in the cytosol. Udp-N-Acetyl-D-Glucosamine:N-Acetyl-Alpha-D-Muramyl(Oyl-L-Ala-Gamma-D-Glu-L-Lys-D-Ala-D-Ala)-Diphosphoundecaprenol 4-Beta-N-Acetylglucosaminlytransferase (EC 2.4.1.227), encoded by pad:TIIST44_10650 or lxy:O159_16300.
- UDP-N-acetylmuramoyl-L-alanyl-D-glutamyl-L-lysine + ATP + Ala-Ala ⇌ UDP-N-acetylmuramoyl-L-alanyl-D-glutamyl-L-lysyl-D-alanyl-D-alanine + ADP + Phosphate + H+ in the cytosol. Udp-N-Acetylmuramoyl-L-Alanyl-D-Glutamyl-L-Lysine:Alanyl-D-Alanine Ligase (Adp-Forming) (EC 6.3.2.10), encoded by net:Neut_0907 or pad:TIIST44_10670.
- ATP + L-Lysine + UDP-N-acetylmuramoyl-L-alanyl-D-glutamate → UDP-N-acetylmuramoyl-L-alanyl-gamma-D-glutamyl-L-lysine + ADP + Phosphate + H+ in the cytosol. UDP-N-acetylmuramoyl-L-alanyl-D-glutamate:L-lysine ligase (EC 6.3.2.7), no gene assigned.
- ATP + Ala-Ala + UDP-N-acetylmuramoyl-L-alanyl-gamma-D-glutamyl-L-lysine → UDPMurAc(oyl-L-Ala-D-gamma-Glu-L-Lys-D-Ala-D-Ala) + ADP + Phosphate + H+ in the cytosol. UDP-N-acetylmuramoyl-L-alanyl-D-glutamyl-L-lysine:alanyl-D-alanine (EC 6.3.2.10), no gene assigned.

Genes: pad:TIIST44_10650, lxy:O159_16300, pad:TIIST44_03935, net:Neut_0907, pad:TIIST44_10670, pac:PPA0755